SRR9205807.asm1 (Gibbons-Lab/2021_microbiome_course_data): Starch and sucrose metabolism
Organism: an organism or community that the file does not name
10 reactions and 11 genes.
The model file names no subsystems; reactions are grouped by the subsystem or pathway that their identifiers have in BiGG, VMH, KEGG or MetaCyc, so a group may be only a fragment of its pathway.

reaction | equation | compartment | EC | gene rule | PMID
BGLA: Beta-glucosidase | Cellobiose + H2O <-> 2 D-Glucose | cytosol | 3.2.1.21, 3.2.1.74 | k141_59_68 or k141_62_255 | -
MAL6PG: Maltose 6  phosphate glucosidase | H2O + Maltose 6'-phosphate <-> D-Glucose 6-phosphate + D-Glucose | cytosol | 3.2.1.122 | - | -
BGLK: Beta-glucoside kinase | ATP + Cellobiose + H2O -> ADP + D-Glucose 6-phosphate + D-Glucose + H+ | cytosol | - | k141_62_118 | -
MAK: RXN-12960 | ATP + Maltose <-> ADP + H+ + Alpha-maltose 1-phosphate | cytosol | - | k141_29_26 | -
MALTT: Maltosyltransferase  4 units specific | 2 Alpha-maltose 1-phosphate -> Glycogen 4 units linear glucan + 2 Phosphate | cytosol | - | - | -
GLBRAN3: 1 4 alpha glucan branching enzyme  glyg4n   bglyg4n | Glycogen 4 units linear glucan -> Branching glycogen 4 units | cytosol | - | - | -
GLDBRAN3: Glycogen debranching enzyme  bglyg4n   glyg4n | Branching glycogen 4 units -> Glycogen 4 units linear glucan | cytosol | - | k141_33_244 | -
ISOAML: Isoamylase | Branching glycogen 4 units + H2O -> Maltotetraose | cytosol | - | k141_33_244 | -
MALT: Alpha glucosidase | H2O + Maltose -> 2 D-Glucose | cytosol | 3.2.1.20 | k141_20_53 or k141_29_18 or k141_29_26 or k141_29_27 or k141_29_28 or k141_40_184 | -
PEPA: MNXR86162 | Maltose + Phosphate -> H2O + Maltose 6'-phosphate | cytosol | - | k141_50_121 | -